KBase model GCF_000233775.1: Porphyrin and chlorophyll metabolism
Organism: Thermovirga lienii DSM 17291
25 reactions and 12 genes.
The model file names no subsystems; reactions are grouped by the subsystem or pathway that their identifiers have in BiGG, VMH, KEGG or MetaCyc, so a group may be only a fragment of its pathway.

1. ATP:cob(I)yrinic acid-a,c-diamide Cobeta-adenosyltransferase (rxn03535_c0), EC 2.5.1.17
   ATP + H+ + Cob(I)yrinate diamide <-> Triphosphate + Adenosyl cobyrinate diamide  (cytosol)
   Genes: TLIE_RS05570
   KEGG R05220

2. ATP:cobinamide Cobeta-adenosyltransferase (rxn05029_c0), EC 2.5.1.17
   ATP + H+ + Cobinamide <-> Triphosphate + Adenosyl cobinamide  (cytosol)
   Genes: TLIE_RS05570
   KEGG R07268

3. Adenosyl cobinamide kinase (rxn03536_c0), EC 2.7.1.156
   ATP + Adenosyl cobinamide <-> ADP + H+ + Adenosyl cobinamide phosphate  (cytosol)
   Genes: TLIE_RS00760
   KEGG R05221

4. adenosylcobyric acid:(R)-1-aminopropan-2-yl phosphate ligase (rxn04384_c0), EC 6.3.1.10
   ATP + (R)-1-Aminopropan-2-yl phosphate + Adenosylcobyric acid <-> ADP + Phosphate + H+ + Adenosyl cobinamide phosphate  (cytosol)
   Genes: TLIE_RS00825
   KEGG R06529

5. Adenosyl cobinamide phosphate guanyltransferase (rxn03537_c0), EC 2.7.7.62
   GTP + Adenosyl cobinamide phosphate <-> PPi + H+ + Adenosylcobinamide-GDP  (cytosol)
   Genes: TLIE_RS00760
   KEGG R05222

6. Adenosylcobalamin 5'-phosphate synthase (rxn03538_c0), EC 2.7.8.26
   alpha-Ribazole + Adenosylcobinamide-GDP <-> H+ + GMP + Calomide  (cytosol)
   Genes: TLIE_RS00755
   KEGG R05223

7. rxn04413 (rxn04413_c0), EC 2.7.1.156
   GTP + Adenosyl cobinamide <-> GDP + H+ + Adenosyl cobinamide phosphate  (cytosol)
   Genes: TLIE_RS00760
   KEGG R06558

8. adenosylcobyric acid:(R)-1-aminopropan-2-ol ligase (ADP-forming) (rxn05054_c0), EC 6.3.1.10
   ATP + 1-Aminopropan-2-ol + Adenosylcobyric acid <-> ADP + Phosphate + H+ + Adenosyl cobinamide  (cytosol)
   Genes: TLIE_RS00825
   KEGG R07302

9. adenosylcobyric acid synthase (glutamine-hydrolysing) (rxn03540_c0), EC 6.3.5.10
   4 H2O + 4 ATP + 4 L-Glutamine + Adenosyl cobyrinate diamide <-> 4 ADP + 4 Phosphate + 4 L-Glutamate + 4 H+ + Adenosylcobyric acid  (cytosol)
   Genes: TLIE_RS00840
   KEGG R05225

10. L-Glutamate:tRNA(Glu) ligase (AMP-forming) (rxn06937_c0), EC 6.1.1.17, 6.1.1.24
   ATP + L-Glutamate + tRNA-Glu -> PPi + AMP + H+ + L-Glutamyl-tRNA-Glu  (cytosol)
   Genes: TLIE_RS06210
   KEGG R05578

11. L-threonine-O-3-phosphate carboxy-lyase (rxn04385_c0), EC 4.1.1.81
   H+ + L-Threonine phosphate -> CO2 + (R)-1-Aminopropan-2-yl phosphate  (cytosol)
   Genes: TLIE_RS00830
   KEGG R06530

12. cob(I)alamin:NAD+ oxidoreductase (rxn00074_c0), EC 1.16.1.4
   NAD + H+ + 2 Cbl <-> NADH + 2 Vitamin B12r  (cytosol)
   Genes: TLIE_RS01065
   KEGG R00099

13. Fe(II):oxygen oxidoreductase (rxn00056_c0), EC 1.16.3.1
   O2 + 4 H+ + 4 Fe2+ <-> 2 H2O + 4 fe3  (cytosol)
   Genes: TLIE_RS00240
   KEGG R00078

14. Nicotinate-nucleotide:dimethylbenzimidazole phospho-D-ribosyltransferase (rxn02897_c0), EC 2.4.2.21
   Nicotinate ribonucleotide + Dimethylbenzimidazole <-> H+ + Niacin + alpha-Ribazole 5'-phosphate  (cytosol)
   Genes: TLIE_RS00765
   KEGG R04148

15. alpha-ribazole 5-phosphate phosphatase (rxn03150_c0), EC 3.1.3.73
   H2O + alpha-Ribazole 5'-phosphate -> Phosphate + alpha-Ribazole  (cytosol)
   Genes: TLIE_RS00750
   KEGG R04594

16. 5-aminolevulinate hydro-lyase (adding 5-aminolevulinate and cyclizing; porphobilinogen-forming) (rxn00029_c0), EC 4.2.1.24
   2 5-Aminolevulinate -> 2 H2O + H+ + Porphobilinogen  (cytosol)
   KEGG R00036

17. porphobilinogen:(4-[2-carboxyethyl]-3-[carboxymethyl]pyrrol-2-yl)methyltransferase (hydrolysing) (rxn00060_c0), EC 2.5.1.61, 4.3.1.8
   H2O + 4 Porphobilinogen -> 4 NH3 + Hydroxymethylbilane  (cytosol)
   KEGG R00084

18. Hydroxymethylbilane hydro-lyase(cyclizing) (rxn02264_c0), EC 4.2.1.75
   Hydroxymethylbilane -> H2O + UroporphyrinogenIII  (cytosol)
   KEGG R03165

19. S-Adenosyl-L-methionine:uroporphyrin-III C-methyltransferase (rxn02287_c0), EC 2.1.1.107
   2 S-Adenosyl-L-methionine + UroporphyrinogenIII -> 2 S-Adenosyl-homocysteine + H+ + Precorrin 2  (cytosol)
   KEGG R03194

20. S-Adenosyl-L-methionine:uroporphyrin-III C-methyltransferase (rxn02774_c0), EC 1.3.1.76
   NAD + Precorrin 2 -> NADH + 2 H+ + Sirohydrochlorin  (cytosol)
   KEGG R03947

21. S-Adenosyl-L-methionine:uroporphyrin-III C-methyltransferase (rxn02056_c0), EC 4.99.1.4
   Sirohydrochlorin + Fe2+ -> 2 H+ + Siroheme  (cytosol)
   KEGG R02864

22. Uroporphyrinogen-III carboxy-lyase (rxn02288_c0), EC 4.1.1.37
   4 H+ + UroporphyrinogenIII -> 4 CO2 + CoproporphyrinogenIII  (cytosol)
   KEGG R03197

23. Coproporphyrinogen:oxygen oxidoreductase(decarboxylating) (rxn02303_c0), EC 1.3.3.3
   O2 + 2 H+ + CoproporphyrinogenIII <-> 2 H2O + 2 CO2 + ProtoporphyrinogenIX  (cytosol)
   Genes: TLIE_RS05915
   KEGG R03220

24. Protoporphyrinogen-IX:oxygen oxidoreductase (rxn02304_c0), EC 1.3.3.4
   3 O2 + 2 ProtoporphyrinogenIX -> 6 H2O + 2 Protoporphyrin  (cytosol)
   KEGG R03222

25. protoheme ferro-lyase (protoporphyrin-forming) (rxn00224_c0), EC 4.99.1.1
   Protoporphyrin + Fe2+ -> Heme + 2 H+  (cytosol)
   KEGG R00310

Genes: TLIE_RS00825, TLIE_RS05570, TLIE_RS06210, TLIE_RS00830, TLIE_RS00760, TLIE_RS00840, TLIE_RS01065, TLIE_RS00750, TLIE_RS05915, TLIE_RS00755, TLIE_RS00240, TLIE_RS00765